Thiamine metabolism in Enterococcus faecalis Merz89
Subsystem of AGORA2 Enterococcus faecalis Merz89, a genome-scale metabolic model of Enterococcus faecalis Merz89, version 2.01. It holds 9 reactions and 10 genes.

1. tRNA uracil 4-sulfurtransferase (THII)
   Adenylyl-[ThiS protein] + S-sulfanylcysteine-[IscS protein] + NADPH <-> AMP + HS-[IscS protein] + NADP+ + Thiocarboxy-[ThiS protein]  (cytosol)
   Genes: 1169250.3.2554_15.peg

2. thiazole phosphate synthesis (THZPSN)
   ATP + L-cysteine + 1-deoxy-D-xylulose 5-phosphate + L-tyrosine -> 4-Hydroxy-benzyl alcohol + 4-Methyl-5-(2-phosphoethyl)-thiazole + L-alanine + AMP + CO2 + H2O + H+ + Diphosphate  (cytosol)
   Genes: unknown gene and (WU3_RS09580 or WU3_RS08205) and unknown genes
   MetaNetX MNXR69971

3. thiamine-phosphate diphosphorylase (TMPPP), EC 2.5.1.3
   2-Methyl-4-amino-5-hydroxymethylpyrimidine diphosphate + 4-Methyl-5-(2-phosphoethyl)-thiazole + H+ -> Diphosphate + Thiamin monophosphate  (cytosol)
   Genes: WU3_RS10560
   MetaNetX MNXR55960

4. Thiamine-phosphate diphosphorylase (TMPPP_1)
   2-Methyl-4-amino-5-hydroxymethylpyrimidine diphosphate + 4-Methyl-5-[2-(phosphonooxy)ethyl]-1,3-thiazole-2-carboxylate + 2 H+ <-> CO2 + Diphosphate + Thiamin monophosphate  (cytosol)
   Genes: 1169250.3.2360_5.peg

5. Thiamin Pyrophosphokinase (Ec 2.7.6.2) (TMDPK)
   ATP + Thiamin -> AMP + H+ + Thiamine diphosphate  (cytosol)
   Genes: WU3_RS12565
   KEGG R00619; MetaNetX MNXR104886

6. thiaminase (TMN), EC 3.5.99.2
   H2O + Thiamin -> 4-Amino-5-hydroxymethyl-2-methylpyrimidine + 4-Methyl-5-(2-hydroxyethyl)-thiazole + H+  (cytosol)
   Genes: WU3_RS10515
   MetaNetX MNXR5106

7. hydroxymethylpyrimidine kinase (ATP) (HMPK1), EC 2.7.1.49
   4-Amino-5-hydroxymethyl-2-methylpyrimidine + ATP -> 4-Amino-2-methyl-5-phosphomethylpyrimidine + ADP + H+  (cytosol)
   Genes: WU3_RS10555
   MetaNetX MNXR2985

8. phosphomethylpyrimidine kinase (PMPK), EC 2.7.4.7
   4-Amino-2-methyl-5-phosphomethylpyrimidine + ATP -> 2-Methyl-4-amino-5-hydroxymethylpyrimidine diphosphate + ADP  (cytosol)
   Genes: 1169250.3.2359_18.peg
   MetaNetX MNXR69768

9. hydroxyethylthiazole kinase (HETZK), EC 2.7.1.50
   4-Methyl-5-(2-hydroxyethyl)-thiazole + ATP -> 4-Methyl-5-(2-phosphoethyl)-thiazole + ADP + H+  (cytosol)
   Genes: WU3_RS10565
   MetaNetX MNXR2946